Lactobacillus buchneri DSM 20057 (Tjmoutinho/Lactobacillus): Vitamin B6 metabolism
Organism: Lentilactobacillus buchneri DSM 20057
7 reactions and 7 genes.
The model file names no subsystems; reactions are grouped by the subsystem or pathway that their identifiers have in BiGG, VMH, KEGG or MetaCyc, so a group may be only a fragment of its pathway.

1. D-erythrose 4-phosphate:NAD+ oxidoreductase, EC 1.2.1.72
   H2O + NAD + D-Erythrose4-phosphate => NADH + 2 H+ + 4-Phosphoerythronate  (cytosol)
   Genes: 1423728_._3_._peg_._1869 or 1423728_._3_._peg_._1955

2. ATP:pyridoxal 5'-phosphotransferase, EC 2.7.1.35
   ATP + Pyridoxal <=> ADP + Pyridoxal phosphate + H+  (cytosol)
   Genes: 1423728_._3_._peg_._1493 or (1423728_._3_._peg_._1805 or 1423728_._3_._peg_._258)

3. O-Phospho-4-hydroxy-L-threonine phospho-lyase (adding water), EC 4.2.3.1
   H2O + 4-(Phosphonooxy)-threonine => Phosphate + 4-Hydroxy-L-threonine  (cytosol)
   Genes: 1423728_._3_._peg_._257

4. ATP:pyridoxine 5'-phosphotransferase, EC 2.7.1.-, 2.7.1.35
   ATP + Pyridoxol <=> ADP + H+ + Pyridoxine phosphate  (cytosol)
   Genes: 1423728_._3_._peg_._1493 or (1423728_._3_._peg_._1805 or 1423728_._3_._peg_._258)

5. ATP:pyridoxal 5'-phosphotransferase, EC 2.7.1.35
   ATP + PM <=> ADP + H+ + Pyridoxamine phosphate  (cytosol)
   Genes: 1423728_._3_._peg_._1493 or (1423728_._3_._peg_._1805 or 1423728_._3_._peg_._258)

6. O-Phospho-4-hydroxy-L-threonine:2-oxoglutarate aminotransferase, EC 2.6.1.52
   2-Oxoglutarate + 4-(Phosphonooxy)-threonine <=> L-Glutamate + 2-Oxo-3-hydroxy-4-phosphobutanoate  (cytosol)
   Genes: 1423728_._3_._peg_._1537

7. Pyridoxal 5-phosphate synthase
   L-Glutamine + Glyceraldehyde3-phosphate + D-Ribulose5-phosphate => 3 H2O + Phosphate + Pyridoxal phosphate + L-Glutamate + H+  (cytosol)

Genes: 1423728_._3_._peg_._1869, 1423728_._3_._peg_._1955, 1423728_._3_._peg_._1493, 1423728_._3_._peg_._1805, 1423728_._3_._peg_._258, 1423728_._3_._peg_._257, 1423728_._3_._peg_._1537